Transport, extracellular in Streptococcus mutans UA159
Subsystem of AGORA2 Streptococcus mutans UA159, a genome-scale metabolic model of Streptococcus mutans UA159, version 2.01. It holds 147 reactions and 94 genes.

1. 4-aminobenzoic acid transport via proton symport
   4-Aminobenzoate [extracellular space] + H+ [extracellular space] => 4-Aminobenzoate [cytosol] + H+ [cytosol]

2. Acetaldehyde Reversible Transport
   Acetaldehyde [extracellular space] <=> Acetaldehyde [cytosol]
   MetaNetX MNXR95212

3. N-acetylglucosamine transport via proton symport irreversible
   N-acetyl-D-glucosamine [extracellular space] + H+ [extracellular space] => N-acetyl-D-glucosamine [cytosol] + H+ [cytosol]

4. N-Acetyl-D-glucosamine transport via PEP:Pyr PTS, EC 2.7.1.69
   N-acetyl-D-glucosamine [extracellular space] + Phosphoenolpyruvate [cytosol] => N-acetyl-D-glucosamine 6-phosphate(2-) [cytosol] + Pyruvate [cytosol]
   Genes: unknown genes and SMU_675
   MetaNetX MNXR81468

5. R acetoin diffusion
   (R)-Acetoin [extracellular space] <=> (R)-Acetoin [cytosol]

6. acetate transporter
   Acetate [extracellular space] <=> Acetate [cytosol]

7. adenine transport in via proton symport
   Adenine [extracellular space] + H+ [extracellular space] => Adenine [cytosol] + H+ [cytosol]

8. L-alanyl-L-aspartate transport via ABC system
   L-alanyl-L-aspartate [extracellular space] + ATP [cytosol] + H2O [cytosol] => ADP [cytosol] + L-alanyl-L-aspartate [cytosol] + H+ [cytosol] + phosphate [cytosol]
   Genes: SMU_259 or SMU_257 or SMU_258 or SMU_255
   MetaNetX MNXR66728

9. L-alanyl-L-glutamine transport via ABC system
   L-alanyl-L-glutamine [extracellular space] + ATP [cytosol] + H2O [cytosol] => ADP [cytosol] + L-alanyl-L-glutamine [cytosol] + H+ [cytosol] + phosphate [cytosol]
   Genes: SMU_259 or SMU_257 or SMU_258 or SMU_255
   MetaNetX MNXR66733

10. L-alanyl-L-glutamate transport via ABC system
   L-alanyl-L-glutamate [extracellular space] + ATP [cytosol] + H2O [cytosol] => ADP [cytosol] + L-alanyl-L-glutamate [cytosol] + H+ [cytosol] + phosphate [cytosol]
   Genes: SMU_259 or SMU_257 or SMU_258 or SMU_255
   MetaNetX MNXR27782

11. L-alanylglycine transport via ABC system
   L-alanylglycine [extracellular space] + ATP [cytosol] + H2O [cytosol] => ADP [cytosol] + L-alanylglycine [cytosol] + H+ [cytosol] + phosphate [cytosol]
   Genes: SMU_259 or SMU_257 or SMU_258 or SMU_255
   MetaNetX MNXR66734

12. L-alanyl-L-histidine transport via ABC system
   L-alanyl-L-histidine [extracellular space] + ATP [cytosol] + H2O [cytosol] => ADP [cytosol] + L-alanyl-L-histidine [cytosol] + H+ [cytosol] + phosphate [cytosol]
   Genes: SMU_259 or SMU_257 or SMU_258 or SMU_255
   MetaNetX MNXR66735

13. L-alanyl-L-leucine transport via ABC system
   L-alanyl-L-leucine [extracellular space] + ATP [cytosol] + H2O [cytosol] => ADP [cytosol] + L-alanyl-L-leucine [cytosol] + H+ [cytosol] + phosphate [cytosol]
   Genes: SMU_259 or SMU_257 or SMU_258 or SMU_255
   MetaNetX MNXR66736

14. L-alanyl-L-threonine transport via ABC system
   L-alanyl-L-threonine [extracellular space] + ATP [cytosol] + H2O [cytosol] => ADP [cytosol] + L-alanyl-L-threonine [cytosol] + H+ [cytosol] + phosphate [cytosol]
   Genes: SMU_259 or SMU_257 or SMU_258 or SMU_255
   MetaNetX MNXR79909

15. L-Alanine Reversible Transport via Proton Symport
   L-alanine [extracellular space] + H+ [extracellular space] <=> L-alanine [cytosol] + H+ [cytosol]
   MetaNetX MNXR95704

16. arbutin transport via PEP:Pyr PTS
   Arbutin [extracellular space] + Phosphoenolpyruvate [cytosol] => Arbutin 6-phosphate [cytosol] + Pyruvate [cytosol]
   Genes: SMU_980 and SMU_980 and SMU_675 and SMU_980 and unknown gene
   MetaNetX MNXR27756

17. L-arabinose transport via ABC system, EC 3.6.3.17
   L-arabinose [extracellular space] + ATP [cytosol] + H2O [cytosol] => ADP [cytosol] + L-arabinose [cytosol] + H+ [cytosol] + phosphate [cytosol]
   Genes: (SMU_879 and SMU_878 and SMU_880) or (SMU_1571 or SMU_882)
   MetaNetX MNXR774

18. L-arganine reversible transport via proton symport
   L-arginine [extracellular space] + H+ [extracellular space] <=> L-arginine [cytosol] + H+ [cytosol]

19. arsenobetaine transport in via ABC system
   Arsenobetaine [extracellular space] + ATP [cytosol] + H2O [cytosol] => ADP [cytosol] + Arsenobetaine [cytosol] + H+ [cytosol] + phosphate [cytosol]
   Genes: SMU_1062 and SMU_1063 and SMU_1062
   MetaNetX MNXR79898

20. L-aspartate reversible transport via proton symport
   L-aspartate [extracellular space] + H+ [extracellular space] <=> L-aspartate [cytosol] + H+ [cytosol]
   MetaNetX MNXR873

21. Biotin transport via ABC system
   ATP [cytosol] + Biotin [extracellular space] + H2O [cytosol] => ADP [cytosol] + Biotin [cytosol] + H+ [cytosol] + phosphate [cytosol]
   Genes: SMU_1827
   MetaNetX MNXR27598

22. butanesulfonate transport via ABC system
   ATP [cytosol] + butanesulfonate [extracellular space] + H2O [cytosol] => ADP [cytosol] + butanesulfonate [cytosol] + H+ [cytosol] + phosphate [cytosol]
   Genes: SMU_652c and unknown genes
   MetaNetX MNXR55116

23. Benzamide transport via proton symport
   Benzamide [extracellular space] + H+ [extracellular space] <=> Benzamide [cytosol] + H+ [cytosol]

24. beta-glucuronidase reaction product export Benzoate
   benzoate [cytosol] => benzoate [extracellular space]

25. Calcium transport via proton antiport, irreversible
   calcium(2+) [extracellular space] + H+ [cytosol] => calcium(2+) [cytosol] + H+ [extracellular space]
   MetaNetX MNXR1036

26. cadmium transport out via ABC system, EC 3.6.3.3, 3.6.3.46
   ATP [cytosol] + Cadmium [cytosol] + H2O [cytosol] => ADP [cytosol] + Cadmium [extracellular space] + H+ [cytosol] + phosphate [cytosol]
   Genes: SMU_2057c
   MetaNetX MNXR19981

27. cellobiose transport via PEPPyr PTS
   cellobiose [extracellular space] + Phosphoenolpyruvate [cytosol] => 6-Phospho-beta-D-glucosyl-(1,4)-D-glucose [cytosol] + Pyruvate [cytosol]
   Genes: (SMU_1598 and SMU_1596) or SMU_1600
   MetaNetX MNXR66727

28. L-cysteinylglycine transport via ABC system
   ATP [cytosol] + L-cysteinylglycine [extracellular space] + H2O [cytosol] => ADP [cytosol] + L-cysteinylglycine [cytosol] + H+ [cytosol] + phosphate [cytosol]
   Genes: SMU_259 or SMU_257 or SMU_258 or SMU_255
   MetaNetX MNXR1130

29. choline transport via ABC system
   ATP [cytosol] + Choline [extracellular space] + H2O [cytosol] => ADP [cytosol] + Choline [cytosol] + H+ [cytosol] + phosphate [cytosol]
   Genes: SMU_2119 and SMU_2116 and SMU_2118 and SMU_2117
   MetaNetX MNXR1145

30. Choline ABC transport
   ATP [cytosol] + Choline sulfate [extracellular space] + H2O [cytosol] => ADP [cytosol] + Choline sulfate [cytosol] + H+ [cytosol] + phosphate [cytosol]
   Genes: SMU_2117 and SMU_2118 and SMU_2119 and SMU_2116
   MetaNetX MNXR1157

31. CO2 Transporter via Diffusion
   CO2 [extracellular space] <=> CO2 [cytosol]
   MetaNetX MNXR96810

32. cobalt transport in/out via permease (no H+)
   Co2+ [cytosol] <=> Co2+ [extracellular space]
   Genes: SMU_1852
   MetaNetX MNXR82021

33. L-carnitine transport via ABC system
   ATP [cytosol] + L-Carnitine [extracellular space] + H2O [cytosol] => ADP [cytosol] + L-Carnitine [cytosol] + H+ [cytosol] + phosphate [cytosol]
   Genes: SMU_2117 and SMU_2118 and SMU_2119 and SMU_2116
   MetaNetX MNXR93923

34. Crotono-betaine ABC transport
   ATP [cytosol] + crotonobetaine [extracellular space] + H2O [cytosol] => ADP [cytosol] + crotonobetaine [cytosol] + H+ [cytosol] + phosphate [cytosol]
   Genes: SMU_1062 and SMU_1062 and SMU_1063
   MetaNetX MNXR1315

35. L-cysteine transport via ABC system, EC 3.6.3.21
   ATP [cytosol] + L-cysteine [extracellular space] + H2O [cytosol] => ADP [cytosol] + L-cysteine [cytosol] + H+ [cytosol] + phosphate [cytosol]
   Genes: SMU_1942c or SMU_459
   MetaNetX MNXR1366

36. diacetyl transport out via proton antiport
   Diacetyl [cytosol] + H+ [extracellular space] => Diacetyl [extracellular space] + H+ [cytosol]

37. M-diaminopimelic acid ABC transport
   meso-2,6-Diaminoheptanedioate [extracellular space] + ATP [cytosol] + H2O [cytosol] => meso-2,6-Diaminoheptanedioate [cytosol] + ADP [cytosol] + H+ [cytosol] + phosphate [cytosol]
   MetaNetX MNXR1433

38. Gemcitabine (2,2-difluorodeoxycytidine) Purine nucleoside ABC transporter
   ATP [cytosol] + Gemcitabine [extracellular space] + H2O [cytosol] => ADP [cytosol] + Gemcitabine [cytosol] + H+ [cytosol] + phosphate [cytosol]
   Genes: 210007.7.1001_25.peg or 210007.7.1002_24.peg or 210007.7.1003_23.peg or 210007.7.1004_22.peg

39. 2,2-Difluorodeoxyuridine export
   2,2-Difluorodeoxyuridine [cytosol] => 2,2-Difluorodeoxyuridine [extracellular space]
   Genes: 210007.7.1001_25.peg or 210007.7.1002_24.peg or 210007.7.1003_23.peg or 210007.7.1004_22.peg

40. ethanesulfonate transport via ABC system
   ATP [cytosol] + ethanesulfonate [extracellular space] + H2O [cytosol] => ADP [cytosol] + ethanesulfonate [cytosol] + H+ [cytosol] + phosphate [cytosol]
   Genes: SMU_652c and unknown genes
   MetaNetX MNXR68817

41. ethanol reversible transport via proton symport
   Ethanol [extracellular space] + H+ [extracellular space] <=> Ethanol [cytosol] + H+ [cytosol]

42. iron (II) transport via ABC system
   ATP [cytosol] + Fe2+ [extracellular space] + H2O [cytosol] => ADP [cytosol] + Fe2+ [cytosol] + H+ [cytosol] + phosphate [cytosol]
   Genes: SMU_570
   MetaNetX MNXR2211

43. iron (III) transport via ABC system, EC 3.6.3.30
   ATP [cytosol] + Fe3+ [extracellular space] + H2O [cytosol] => ADP [cytosol] + Fe3+ [cytosol] + H+ [cytosol] + phosphate [cytosol]
   MetaNetX MNXR2227

44. Ferrichrome transport via ABC module
   ATP [cytosol] + Ferrichrome [extracellular space] + H2O [cytosol] => ADP [cytosol] + Ferrichrome [cytosol] + H+ [cytosol] + phosphate [cytosol]
   Genes: unknown gene and SMU_996 and unknown genes
   MetaNetX MNXR2233

45. iron (III) dicitrate transport via ABC system
   ATP [cytosol] + 2 Citrate [extracellular space] + Fe3+ [extracellular space] + H2O [cytosol] => ADP [cytosol] + 2 Citrate [cytosol] + Fe3+ [cytosol] + H+ [cytosol] + phosphate [cytosol]
   Genes: SMU_995
   MetaNetX MNXR2236

46. Folate transport via ECF transporter
   ATP [cytosol] + Folate [extracellular space] + H2O [cytosol] => ADP [cytosol] + Folate [cytosol] + H+ [cytosol] + phosphate [cytosol]

47. formate transport via diffusion
   Formate [extracellular space] <=> Formate [cytosol]

48. D-fructose transport via PEP:Pyr PTS
   D-Fructose [extracellular space] + Phosphoenolpyruvate [cytosol] => D-Fructose 1-phosphate [cytosol] + Pyruvate [cytosol]
   Genes: unknown gene and SMU_872 and SMU_872 and SMU_872 and SMU_675
   MetaNetX MNXR82881

49. Transport of D-Fructose via Uniport
   D-Fructose [extracellular space] <=> D-Fructose [cytosol]
   MetaNetX MNXR99663

50. Galactitol transport via PEP:Pyr PTS
   galactitol [extracellular space] + Phosphoenolpyruvate [cytosol] => Galactitol 1-phosphate [cytosol] + Pyruvate [cytosol]
   Genes: unknown genes and SMU_675 and unknown gene
   MetaNetX MNXR2532

51. D-galactose transport via ABC system, EC 3.6.3.17
   ATP [cytosol] + D-Galactose [extracellular space] + H2O [cytosol] => ADP [cytosol] + D-Galactose [cytosol] + H+ [cytosol] + phosphate [cytosol]
   MetaNetX MNXR50923

52. D-glucosamine transport via PEP:Pyr PTS
   D-Glucosamine [extracellular space] + Phosphoenolpyruvate [cytosol] => D-Glucosamine 6-phosphate [cytosol] + Pyruvate [cytosol]
   Genes: SMU_675 and unknown gene
   MetaNetX MNXR2545

53. gbbtn[c] ABC transport
   ATP [cytosol] + gamma-butyrobetaine [extracellular space] + H2O [cytosol] => ADP [cytosol] + gamma-butyrobetaine [cytosol] + H+ [cytosol] + phosphate [cytosol]
   Genes: SMU_1062 and SMU_1062 and SMU_1063
   MetaNetX MNXR93926

54. D-glucose transport via ABC system, EC 3.6.3.17
   ATP [cytosol] + D-glucose [extracellular space] + H2O [cytosol] => ADP [cytosol] + D-glucose [cytosol] + H+ [cytosol] + phosphate [cytosol]
   Genes: (SMU_878 and SMU_879 and SMU_880) or (SMU_882 or SMU_1571)
   MetaNetX MNXR93922

55. D-glucose transport via PEP:Pyr PTS
   D-glucose [extracellular space] + Phosphoenolpyruvate [cytosol] => D-Glucose 6-phosphate [cytosol] + Pyruvate [cytosol]
   Genes: unknown genes and SMU_675 and unknown gene) or (SMU_2047 and SMU_2047)
   MetaNetX MNXR93928

56. L-glutamine transport via ABC system, EC 3.6.3.21
   ATP [cytosol] + L-glutamine [extracellular space] + H2O [cytosol] => ADP [cytosol] + L-glutamine [cytosol] + H+ [cytosol] + phosphate [cytosol]
   Genes: SMU_806c and (SMU_805c or SMU_568) and (SMU_806c or SMU_935 or SMU_934)
   MetaNetX MNXR2704

57. L-glutamate transport via proton symport, reversible
   L-glutamate [extracellular space] + H+ [extracellular space] <=> L-glutamate [cytosol] + H+ [cytosol]
   MetaNetX MNXR31615

58. Glycyl-L-asparagine transport via ABC system
   ATP [cytosol] + Glycyl-L-asparagine [extracellular space] + H2O [cytosol] => ADP [cytosol] + Glycyl-L-asparagine [cytosol] + H+ [cytosol] + phosphate [cytosol]
   Genes: SMU_259 or SMU_257 or SMU_258 or SMU_255
   MetaNetX MNXR66738

59. Glycyl-L-aspartate transport via ABC system
   ATP [cytosol] + Glycyl-L-aspartate [extracellular space] + H2O [cytosol] => ADP [cytosol] + Glycyl-L-aspartate [cytosol] + H+ [cytosol] + phosphate [cytosol]
   Genes: SMU_259 or SMU_257 or SMU_258 or SMU_255
   MetaNetX MNXR66732

60. Glycine betaine transport via ABC system
   ATP [cytosol] + glycine betaine [extracellular space] + H2O [cytosol] => ADP [cytosol] + glycine betaine [cytosol] + H+ [cytosol] + phosphate [cytosol]
   Genes: (SMU_1062 and SMU_1063 and SMU_1062) or SMU_1096 or SMU_1095 or SMU_1063
   MetaNetX MNXR2744

61. Gly-Cys ABC transporter
   ATP [cytosol] + Gly-Cys [extracellular space] + H2O [cytosol] => ADP [cytosol] + Gly-Cys [cytosol] + H+ [cytosol] + phosphate [cytosol]
   Genes: SMU_259 or SMU_257 or SMU_258 or SMU_255
   MetaNetX MNXR29608

62. Glycerol Transport via Channel
   Glycerol [cytosol] <=> Glycerol [extracellular space]
   Genes: NP_720846.1
   MetaNetX MNXR100343

63. Glycyl-L-glutamine transport via ABC system
   ATP [cytosol] + Glycyl-L-glutamine [extracellular space] + H2O [cytosol] => ADP [cytosol] + Glycyl-L-glutamine [cytosol] + H+ [cytosol] + phosphate [cytosol]
   Genes: SMU_259 or SMU_257 or SMU_258 or SMU_255
   MetaNetX MNXR66739

64. Glycyl-L-glutamate transport via ABC system
   ATP [cytosol] + Glycyl-L-glutamate [extracellular space] + H2O [cytosol] => ADP [cytosol] + Glycyl-L-glutamate [cytosol] + H+ [cytosol] + phosphate [cytosol]
   Genes: SMU_259 or SMU_257 or SMU_258 or SMU_255
   MetaNetX MNXR66729

65. Transport of Glycylleucine by the Apical Pept1 Amino Acid Transporters
   Glycylleucine [extracellular space] + H+ [extracellular space] => Glycylleucine [cytosol] + H+ [cytosol]
   Genes: SMU_259 or SMU_257 or SMU_258 or SMU_255
   MetaNetX MNXR100350

66. Glycyl-L-methionine transport via ABC system
   ATP [cytosol] + Glycyl-L-methionine [extracellular space] + H2O [cytosol] => ADP [cytosol] + Glycyl-L-methionine [cytosol] + H+ [cytosol] + phosphate [cytosol]
   Genes: SMU_259 or SMU_257 or SMU_258 or SMU_255
   MetaNetX MNXR66730

67. Glycyl-L-phenylalanine transport via ABC system
   ATP [cytosol] + Glycylphenylalanine [extracellular space] + H2O [cytosol] => ADP [cytosol] + Glycylphenylalanine [cytosol] + H+ [cytosol] + phosphate [cytosol]
   Genes: SMU_259 or SMU_257 or SMU_258 or SMU_255
   MetaNetX MNXR29610

68. Glycyl-L-proline transport via ABC system
   ATP [cytosol] + Glycylproline [extracellular space] + H2O [cytosol] => ADP [cytosol] + Glycylproline [cytosol] + H+ [cytosol] + phosphate [cytosol]
   Genes: SMU_259 or SMU_257 or SMU_258 or SMU_255
   MetaNetX MNXR27780

69. Glycyl-L-tyrosine transport via ABC system
   ATP [cytosol] + Glycyl-L-tyrosine [extracellular space] + H2O [cytosol] => ADP [cytosol] + Glycyl-L-tyrosine [cytosol] + H+ [cytosol] + phosphate [cytosol]
   Genes: SMU_259 or SMU_257 or SMU_258 or SMU_255
   MetaNetX MNXR29611

70. guanine transport in via proton symport
   Guanine [extracellular space] + H+ [extracellular space] => Guanine [cytosol] + H+ [cytosol]

71. H2O Transport via Diffusion
   H2O [extracellular space] <=> H2O [cytosol]
   MetaNetX MNXR98641

72. Heme transport via ABC system, EC 3.6.3.41
   ATP [cytosol] + H2O [cytosol] + Protoheme [extracellular space] => ADP [cytosol] + H+ [cytosol] + Protoheme [cytosol] + phosphate [cytosol]
   MetaNetX MNXR76153

73. hexanesulfonate transport via ABC system
   ATP [cytosol] + H2O [cytosol] + hexanesulfonate [extracellular space] => ADP [cytosol] + H+ [cytosol] + hexanesulfonate [cytosol] + phosphate [cytosol]
   Genes: SMU_652c and unknown genes
   MetaNetX MNXR79916

74. Mercury (Hg+2) ABC transporter
   ATP [cytosol] + H2O [cytosol] + Hg2+ [cytosol] => ADP [cytosol] + H+ [cytosol] + Hg2+ [extracellular space] + phosphate [cytosol]
   Genes: SMU_2057c
   MetaNetX MNXR2956

75. L-histidine reversible transport via proton symport
   H+ [extracellular space] + L-histidine [extracellular space] <=> H+ [cytosol] + L-histidine [cytosol]
   MetaNetX MNXR2972

76. L-isoleucine transport via ABC system
   ATP [cytosol] + H2O [cytosol] + L-isoleucine [extracellular space] => ADP [cytosol] + H+ [cytosol] + L-isoleucine [cytosol] + phosphate [cytosol]
   Genes: SMU_1665 or SMU_1667 or SMU_1666 or SMU_1668
   MetaNetX MNXR3094

77. Inulin import through ABC transport system
   ATP [cytosol] + H2O [cytosol] + Chicory inulin [extracellular space] => ADP [cytosol] + H+ [cytosol] + Chicory inulin [cytosol] + phosphate [cytosol]

78. isethionate transport via ABC system
   ATP [cytosol] + H2O [cytosol] + Isethionic acid [extracellular space] => ADP [cytosol] + H+ [cytosol] + Isethionic acid [cytosol] + phosphate [cytosol]
   Genes: SMU_652c and unknown genes
   MetaNetX MNXR3136

79. Lactose transport via PEP:Pyr PTS, EC 2.8.3.1
   Lactose [extracellular space] + Phosphoenolpyruvate [cytosol] => Lactose 6-phosphate [cytosol] + Pyruvate [cytosol]
   Genes: SMU_1491 or SMU_1492 or SMU_1491
   MetaNetX MNXR3198

80. L-cysteate transport via ABC system
   L-cysteate(1-) [extracellular space] + ATP [cytosol] + H2O [cytosol] => L-cysteate(1-) [cytosol] + ADP [cytosol] + H+ [cytosol] + phosphate [cytosol]
   Genes: unknown genes and SMU_652c
   MetaNetX MNXR27800

81. L-leucine transport via ABC system
   ATP [cytosol] + H2O [cytosol] + L-leucine [extracellular space] => ADP [cytosol] + H+ [cytosol] + L-leucine [cytosol] + phosphate [cytosol]
   Genes: SMU_1665 or SMU_1667 or SMU_1666 or SMU_1668 or SMU_1669
   MetaNetX MNXR3222

82. L-lysine reversible transport via proton symport
   H+ [extracellular space] + L-lysine [extracellular space] <=> H+ [cytosol] + L-lysine [cytosol]
   MetaNetX MNXR3355

83. L-Lactate Reversible Transport via Proton Symport
   H+ [extracellular space] + L-lactate [extracellular space] <=> H+ [cytosol] + L-lactate [cytosol]
   MetaNetX MNXR101277

84. maltohexaose transport via ABC system
   ATP [cytosol] + H2O [cytosol] + Maltohexaose [extracellular space] => ADP [cytosol] + H+ [cytosol] + Maltohexaose [cytosol] + phosphate [cytosol]
   Genes: SMU_1569 or SMU_1570 or SMU_1568
   MetaNetX MNXR55687

85. Maltotriose transport via ABC system, EC 3.6.3
   ATP [cytosol] + H2O [cytosol] + maltotriose [extracellular space] => ADP [cytosol] + H+ [cytosol] + maltotriose [cytosol] + phosphate [cytosol]
   Genes: SMU_1570 and SMU_1568 and SMU_1569 and unknown gene
   MetaNetX MNXR55689

86. maltose transport via ABC system, EC 3.6.3.19
   ATP [cytosol] + H2O [cytosol] + Maltose [extracellular space] => ADP [cytosol] + H+ [cytosol] + Maltose [cytosol] + phosphate [cytosol]
   Genes: (SMU_879 and SMU_878 and SMU_880) or (SMU_1571 or SMU_882) or (SMU_1569 and SMU_1568 and SMU_1570)
   MetaNetX MNXR3403

87. maltose transport via PEP:Pyr PTS
   Maltose [extracellular space] + Phosphoenolpyruvate [cytosol] => Maltose 6-phosphate [cytosol] + Pyruvate [cytosol]
   Genes: SMU_2047 and SMU_675 and SMU_2047 and unknown gene
   MetaNetX MNXR3404

88. mannotriose transport via ABC transporter
   ATP [cytosol] + H2O [cytosol] + mannotriose (beta-1,4) [extracellular space] => ADP [cytosol] + H+ [cytosol] + mannotriose (beta-1,4) [cytosol] + phosphate [cytosol]

89. mannose transport via ABC transporter
   ATP [cytosol] + H2O [cytosol] + D-Mannose [extracellular space] => ADP [cytosol] + H+ [cytosol] + D-Mannose [cytosol] + phosphate [cytosol]

90. D-mannose transport via PEP:Pyr PTS
   D-Mannose [extracellular space] + Phosphoenolpyruvate [cytosol] => D-Mannose 6-phosphate [cytosol] + Pyruvate [cytosol]
   Genes: SMU_1879 or ((SMU_103 or SMU_1877) and unknown gene and SMU_1878 and SMU_1877 and SMU_675)
   MetaNetX MNXR3429

91. melibiose transport via ABC system (import)
   ATP [cytosol] + H2O [cytosol] + Melibiose [extracellular space] => ADP [cytosol] + H+ [cytosol] + Melibiose [cytosol] + phosphate [cytosol]

92. L-methionyl-L-alanine transport via ABC system
   ATP [cytosol] + H2O [cytosol] + L-methionyl-L-alanine [extracellular space] => ADP [cytosol] + H+ [cytosol] + L-methionyl-L-alanine [cytosol] + phosphate [cytosol]
   Genes: SMU_259 or SMU_257 or SMU_258 or SMU_255
   MetaNetX MNXR79907

93. D-methionine transport via ABC system
   ATP [cytosol] + H2O [cytosol] + D-Methionine [extracellular space] => ADP [cytosol] + H+ [cytosol] + D-Methionine [cytosol] + phosphate [cytosol]
   Genes: SMU_1938c and SMU_1941 and unknown gene
   MetaNetX MNXR3489

94. L-methionine S-oxide transport via ABC system
   ATP [cytosol] + H2O [cytosol] + L-Methionine Sulfoxide [extracellular space] => ADP [cytosol] + H+ [cytosol] + L-Methionine Sulfoxide [cytosol] + phosphate [cytosol]
   Genes: SMU_1938c and SMU_1941 and unknown gene
   MetaNetX MNXR3496

95. L-methionine R-oxide transport via ABC system
   ATP [cytosol] + H2O [cytosol] + L-methionine-R-sulfoxide [extracellular space] => ADP [cytosol] + H+ [cytosol] + L-methionine-R-sulfoxide [cytosol] + phosphate [cytosol]
   Genes: SMU_1941 and unknown gene and SMU_1938c
   MetaNetX MNXR27805

96. L-methionine transport via ABC system
   ATP [cytosol] + H2O [cytosol] + L-methionine [extracellular space] => ADP [cytosol] + H+ [cytosol] + L-methionine [cytosol] + phosphate [cytosol]
   Genes: SMU_1938c and unknown gene and SMU_1941
   MetaNetX MNXR3503

97. Menaquinone secretion (menaquinone 7)
   Menaquinone 7 [extracellular space] => Menaquinone 7 [cytosol]
   MetaNetX MNXR80882

98. mannitol transport via PEP:Pyr PTS
   D-Mannitol [extracellular space] + Phosphoenolpyruvate [cytosol] => D-Mannitol 1-phosphate [cytosol] + Pyruvate [cytosol]
   Genes: unknown gene and SMU_1183 and SMU_1185 and SMU_675 and SMU_1185
   MetaNetX MNXR38088

99. manganese transport via ABC system, EC 3.6.3.35
   ATP [cytosol] + H2O [cytosol] + Mn2+ [extracellular space] => ADP [cytosol] + H+ [cytosol] + Mn2+ [cytosol] + phosphate [cytosol]
   Genes: unknown gene and SMU_184 and SMU_183 and SMU_182
   MetaNetX MNXR19986

100. manganese transport in via proton symport
   H+ [extracellular space] + Mn2+ [extracellular space] => H+ [cytosol] + Mn2+ [cytosol]
   Genes: SMU_770c
   MetaNetX MNXR69476

101. MOPS transport via ABC system
   ATP [cytosol] + H2O [cytosol] + 3-(n-Morpholino)Propanesulfonic Acid [extracellular space] => ADP [cytosol] + H+ [cytosol] + 3-(n-Morpholino)Propanesulfonic Acid [cytosol] + phosphate [cytosol]
   Genes: SMU_652c and unknown genes
   MetaNetX MNXR79918

102. methanesulfonate transport via ABC system (periplasm)
   ATP [cytosol] + H2O [cytosol] + methanesulfonate [extracellular space] => ADP [cytosol] + H+ [cytosol] + methanesulfonate [cytosol] + phosphate [cytosol]
   Genes: unknown genes and SMU_652c
   MetaNetX MNXR3635

103. Nicotinamide transport by proton symport reversible
   H+ [cytosol] + Nicotinamide [cytosol] <=> H+ [extracellular space] + Nicotinamide [extracellular space]
   MetaNetX MNXR29121

104. Transport of Ammonium ion, EC 3.2.1.18
   Ammonium [extracellular space] <=> Ammonium [cytosol]
   MetaNetX MNXR82602

105. NMN permease
   NMN [extracellular space] => NMN [cytosol]
   Genes: SMU_946
   MetaNetX MNXR3830

106. O2 transport in via diffusion
   O2 [extracellular space] => O2 [cytosol]

107. Lead (Pb+2) ABC transporter
   ATP [cytosol] + H2O [cytosol] + Lead [cytosol] => ADP [cytosol] + H+ [cytosol] + Lead [extracellular space] + phosphate [cytosol]
   Genes: SMU_2057c
   MetaNetX MNXR94339

108. L-phenylalanine reversible transport via proton symport
   H+ [extracellular space] + L-phenylalanine [extracellular space] <=> H+ [cytosol] + L-phenylalanine [cytosol]
   MetaNetX MNXR29122

109. phosphate transport via ABC system, EC 3.6.3.27
   ATP [cytosol] + H2O [cytosol] + phosphate [extracellular space] => ADP [cytosol] + H+ [cytosol] + 2 phosphate [cytosol]
   Genes: SMU_1138 and SMU_1137 and SMU_1136 and (SMU_1134c or SMU_1135)
   MetaNetX MNXR4293

110. Pantothenate transport via ECF transporter
   ATP [cytosol] + H2O [cytosol] + (R)-Pantothenate [extracellular space] => ADP [cytosol] + H+ [cytosol] + phosphate [cytosol] + (R)-Pantothenate [cytosol]

111. L-proline transport via ABC system
   ATP [cytosol] + H2O [cytosol] + L-proline [extracellular space] => ADP [cytosol] + H+ [cytosol] + phosphate [cytosol] + L-proline [cytosol]
   Genes: SMU_1096 or SMU_1095
   MetaNetX MNXR4453

112. Pyridoxamine transport via ECF transporter
   ATP [cytosol] + H2O [cytosol] + Pyridoxamine [extracellular space] => ADP [cytosol] + H+ [cytosol] + phosphate [cytosol] + Pyridoxamine [cytosol]

113. raffinose transport via ABC system (import)
   ATP [cytosol] + H2O [cytosol] + Raffinose [extracellular space] => ADP [cytosol] + H+ [cytosol] + phosphate [cytosol] + Raffinose [cytosol]

114. riboflavin transport in via proton symport reversible
   H+ [extracellular space] + Riboflavin [extracellular space] <=> H+ [cytosol] + Riboflavin [cytosol]
   Genes: SMU_1703c
   MetaNetX MNXR4624

115. salicin transport via PEP:Pyr PTS
   Phosphoenolpyruvate [cytosol] + Salicin [extracellular space] => Pyruvate [cytosol] + Salicin 6-phosphate [cytosol]
   Genes: SMU_675 and SMU_980 and SMU_980 and unknown gene and SMU_980
   MetaNetX MNXR55898

116. D sorbitol transport via PEPPyr PTS
   Phosphoenolpyruvate [cytosol] + D-glucitol [extracellular space] => Pyruvate [cytosol] + D-Sorbitol 6-phosphate [cytosol]
   Genes: SMU_313 and unknown gene and SMU_312 and SMU_311 and SMU_675
   MetaNetX MNXR4785

117. D sorbitol transport in via proton symport
   H+ [extracellular space] + D-glucitol [extracellular space] <=> H+ [cytosol] + D-glucitol [cytosol]
   MetaNetX MNXR27818

118. L-serine reversible transport via proton symport
   H+ [extracellular space] + L-serine [extracellular space] <=> H+ [cytosol] + L-serine [cytosol]
   MetaNetX MNXR104352

119. sulfate transport in via proton symport
   H+ [extracellular space] + sulfate [extracellular space] <=> H+ [cytosol] + sulfate [cytosol]
   MetaNetX MNXR4870

120. spermidine transport via ABC system, EC 3.6.3.31
   ATP [cytosol] + H2O [cytosol] + Spermidine [extracellular space] => ADP [cytosol] + H+ [cytosol] + phosphate [cytosol] + Spermidine [cytosol]
   Genes: unknown gene and SMU_976 and unknown gene and SMU_974 and SMU_973 and SMU_975 and unknown gene
   MetaNetX MNXR29075

121. Succinate transport via diffusion
   Succinate [cytosol] <=> Succinate [extracellular space]

122. sucrose transport via PEP:Pyr PTS, EC 2.7.1.69
   Phosphoenolpyruvate [cytosol] + Sucrose [extracellular space] => Pyruvate [cytosol] + Sucrose 6-phosphate [cytosol]
   Genes: SMU_1841 and unknown gene and SMU_1841 and SMU_675
   MetaNetX MNXR4963

123. sulfoacetate transport via ABC system
   ATP [cytosol] + H2O [cytosol] + sulfoacetate [extracellular space] => ADP [cytosol] + H+ [cytosol] + phosphate [cytosol] + sulfoacetate [cytosol]
   Genes: SMU_652c and unknown genes
   MetaNetX MNXR4964

124. taurine transport via ABC system, EC 3.6.3.36
   ATP [cytosol] + H2O [cytosol] + Taurine [extracellular space] => ADP [cytosol] + H+ [cytosol] + phosphate [cytosol] + Taurine [cytosol]
   Genes: SMU_652c and unknown genes
   MetaNetX MNXR4988

125. Thiamine Transport in via Proton Antiport
   H+ [cytosol] + Thiamin [extracellular space] <=> H+ [extracellular space] + Thiamin [cytosol]
   MetaNetX MNXR104829

126. L-threonine reversible transport via proton symport
   H+ [extracellular space] + L-threonine [extracellular space] <=> H+ [cytosol] + L-threonine [cytosol]
   MetaNetX MNXR5067

127. trehalose transport via PEP:Pyr PTS, EC 2.7.1.69
   Phosphoenolpyruvate [cytosol] + Trehalose [extracellular space] => Pyruvate [cytosol] + alpha,alpha-Trehalose 6-phosphate [cytosol]
   Genes: SMU_675 and SMU_2038 and SMU_2038 and unknown gene
   MetaNetX MNXR5126

128. L-tryptophan reversible transport via proton symport
   H+ [extracellular space] + L-tryptophan [extracellular space] <=> H+ [cytosol] + L-tryptophan [cytosol]
   MetaNetX MNXR5145

129. uracil transport in via proton symport reversible
   H+ [extracellular space] + uracil [extracellular space] <=> H+ [cytosol] + uracil [cytosol]
   Genes: NP_721267.1 or SMU_857
   MetaNetX MNXR5294

130. L-valine transport via ABC system
   ATP [cytosol] + H2O [cytosol] + L-valine [extracellular space] => ADP [cytosol] + H+ [cytosol] + phosphate [cytosol] + L-valine [cytosol]
   Genes: SMU_1665 or SMU_1667 or SMU_1666 or SMU_1668
   MetaNetX MNXR5322

131. D-xylitol transport via ABC system
   ATP [cytosol] + H2O [cytosol] + xylitol [extracellular space] => ADP [cytosol] + H+ [cytosol] + phosphate [cytosol] + xylitol [cytosol]

132. zinc transport via ABC system, EC 3.6.3.5
   ATP [cytosol] + H2O [cytosol] + Zinc [extracellular space] => ADP [cytosol] + H+ [cytosol] + phosphate [cytosol] + Zinc [cytosol]
   Genes: SMU_1993 and unknown gene and (SMU_1994 or SMU_431)
   MetaNetX MNXR5385

133. Major Facilitator(MFS) TCDB:2.A.1.14.6
   Chloride [extracellular space] <=> Chloride [cytosol]
   Genes: SMU_1289c or SMU_1290c
   MetaNetX MNXR1218

134. 7-Aminoclonazepam transport, reversible, hypothetical reaction
   7-Aminoclonazepam [extracellular space] <=> 7-Aminoclonazepam [cytosol]

135. 7-Amino Nitrozepam transport, reversible, hypothetical reaction
   7-Amino Nitrozepam [extracellular space] <=> 7-Amino Nitrozepam [cytosol]

136. Chloramphenicol transport, reversible, hypothetical reaction
   Chloramphenicol [extracellular space] <=> Chloramphenicol [cytosol]

137. Clonazepam transport, reversible, hypothetical reaction
   Clonazepam [extracellular space] <=> Clonazepam [cytosol]

138. Nitrosochloramphenicol transport, reversible, hypothetical reaction
   Nitrosochloramphenicol [extracellular space] <=> Nitrosochloramphenicol [cytosol]

139. Nitrazepam transport, reversible, hypothetical reaction
   Nitrazepam, Benzalin, Neozepam [extracellular space] <=> Nitrazepam, Benzalin, Neozepam [cytosol]

140. Copper transport via ABC system, EC 3.6.3.4
   ATP [cytosol] + Cu2+ [extracellular space] + H2O [cytosol] => ADP [cytosol] + Cu2+ [cytosol] + H+ [cytosol] + phosphate [cytosol]
   Genes: SMU_426 or SMU_2057c
   MetaNetX MNXR19990

141. Copper export via ATPase, EC 3.6.3, 3.6.3.4
   ATP [cytosol] + Cu2+ [cytosol] + H2O [cytosol] => ADP [cytosol] + Cu2+ [extracellular space] + H+ [cytosol] + phosphate [cytosol]
   Genes: SMU_426 or SMU_2057c
   MetaNetX MNXR19990

142. potassium transport via uniport reversible (facilitated diffusion)
   potassium [extracellular space] <=> potassium [cytosol]
   MetaNetX MNXR3189

143. potassium proton antiporter irreversible
   H+ [extracellular space] + potassium [cytosol] => H+ [cytosol] + potassium [extracellular space]
   Genes: (SMU_1709 or NP_722038.1) or (SMU_1562 or SMU_1708 or SMU_1561)

144. magnesium transport via ABC system, EC 3.6.3.2
   ATP [cytosol] + H2O [cytosol] + magnesium [extracellular space] => ADP [cytosol] + H+ [cytosol] + magnesium [cytosol] + phosphate [cytosol]
   MetaNetX MNXR3513

145. magnesium transport in/out via permease (no H+)
   magnesium [cytosol] <=> magnesium [extracellular space]
   Genes: SMU_1852
   MetaNetX MNXR3516

146. Putrescine-ABC transport, EC 3.6.3.31
   ATP [cytosol] + H2O [cytosol] + Putrescine [extracellular space] => ADP [cytosol] + H+ [cytosol] + phosphate [cytosol] + Putrescine [cytosol]
   Genes: unknown gene and SMU_976 and unknown gene and SMU_974 and SMU_973 and SMU_975 and unknown gene
   MetaNetX MNXR29076

147. putrescine excretion (cytosol to extracellular)
   Putrescine [cytosol] => Putrescine [extracellular space]